Methane metabolism in Erysipelatoclostridium sp. An173
Subsystem of 1965571.0 (lanl/friendlyNets), a genome-scale metabolic model of Erysipelatoclostridium sp. An173. It holds 4 reactions and 7 genes.
The model file names no subsystems; reactions are grouped by the subsystem or pathway that their identifiers have in BiGG, VMH, KEGG or MetaCyc, so a group may be only a fragment of its pathway.

- Formaldehyde + GSH <-> S-(Hydroxymethyl)glutathione in the cytosol. S-(hydroxymethyl)glutathione synthase (EC 4.4.1.22), no gene assigned.
- D-fructose-6-phosphate + ATP -> D-fructose-1,6-bisphosphate + ADP + H+ in the cytosol. ATP:D-fructose-6-phosphate 1-phosphotransferase (EC 2.7.1.11), encoded by WP_087373262.1 or WP_087373308.1 or WP_087298387.1 or WP_087302256.1 or WP_087373779.1.
- H2O + D-fructose-1,6-bisphosphate -> Phosphate + D-fructose-6-phosphate in the cytosol. D-Fructose-1,6-bisphosphate 1-phosphohydrolase (EC 3.1.3.11), encoded by WP_087371741.1.
- D-fructose-1,6-bisphosphate <-> Glycerone-phosphate + Glyceraldehyde3-phosphate in the cytosol. D-fructose-1,6-bisphosphate D-glyceraldehyde-3-phosphate-lyase (glycerone-phosphate-forming) (EC 4.1.2.13), encoded by WP_087298601.1.